Pathway: Carbon fixation pathways in prokaryotes - Brucella abortus 63 75
KEGG pathway babt00720
Organism: Brucella abortus 63 75 (Prokaryotes > Bacteria > Alphaproteobacteria > Brucella)
Genes are placed on KEGG's reference pathway by orthology. The organism may not use every step.
Class: Metabolism > Energy metabolism

Reductive citrate cycle (Arnon-Buchanan cycle) (module M00173, partly present):
1. Acetyl-CoA => Pyruvate. Reaction R01196 or R10866. No gene is listed for this step.
2. Pyruvate => Phosphoenolpyruvate. ATP + Pyruvate + Orthophosphate <=> AMP + Phosphoenolpyruvate + Diphosphate (R00206, EC 2.7.9.1). Catalysed by pyruvate, orthophosphate dikinase: ppdK (DK49_294).
3. Phosphoenolpyruvate => Oxaloacetate. Reaction R00345. No gene is listed for this step.
Alternative to steps 2-3: Pyruvate => Oxaloacetate. ATP + Pyruvate + HCO3- <=> ADP + Orthophosphate + Oxaloacetate (R00344, EC 6.4.1.1). Catalysed by pyruvate carboxylase: pyc (DK49_1491).
4. Oxaloacetate => (S)-Malate. (S)-Malate + NAD+ <=> Oxaloacetate + NADH + H+ (R00342, EC 1.1.1.37). Catalysed by malate dehydrogenase: mdh (DK49_1627).
5. (S)-Malate <=> Fumarate. (S)-Malate <=> Fumarate + H2O (R01082, EC 4.2.1.2). Catalysed by fumarate hydratase, class I: DK49_721; fumarate hydratase, class II: fumC (DK49_2291).
6. Fumarate <=> Succinate. Quinone + Succinate <=> Hydroquinone + Fumarate (R02164, EC 1.3.5.1). Catalysed by succinate dehydrogenase flavoprotein subunit: sdhA (DK49_1602); succinate dehydrogenase iron-sulfur subunit: DK49_1601; succinate dehydrogenase cytochrome b subunit: sdhC (DK49_1604); succinate dehydrogenase membrane anchor subunit: sdhD (DK49_1603).
7. Succinate => Succinyl-CoA. ATP + Succinate + CoA <=> ADP + Orthophosphate + Succinyl-CoA (R00405, EC 6.2.1.5). Catalysed by succinyl-CoA synthetase alpha subunit: sucD (DK49_1625); succinyl-CoA synthetase beta subunit: sucC (DK49_1626).
8. Succinyl-CoA => 2-Oxoglutarate. Reaction R01197. No gene is listed for this step.
9. 2-Oxoglutarate => Isocitrate. Isocitrate + NADP+ <=> 2-Oxoglutarate + CO2 + NADPH + H+ (R00267, EC 1.1.1.42). Catalysed by isocitrate dehydrogenase: DK49_956.
10. Isocitrate => cis-Aconitate. Isocitrate <=> cis-Aconitate + H2O (R01900, EC 4.2.1.3). Catalysed by aconitate hydratase A / 2-methylisocitrate dehydratase: acnA (DK49_1961).
11. cis-Aconitate => Citrate. Citrate <=> cis-Aconitate + H2O (R01325, EC 4.2.1.3). Catalysed by aconitate hydratase A / 2-methylisocitrate dehydratase: acnA.
12. Citrate => (3S)-Citryl-CoA. Reaction R01322. No gene is listed for this step.
13. (3S)-Citryl-CoA => Oxaloacetate + Acetyl-CoA. Reaction R00354. No gene is listed for this step.

Further reactions:
Acetyl-CoA => Malonyl-CoA. ATP + Acetyl-CoA + HCO3- <=> ADP + Orthophosphate + Malonyl-CoA (R00742, EC 6.4.1.2). Catalysed by acetyl-CoA carboxylase, biotin carboxylase subunit: accC (DK49_673); acetyl-CoA carboxylase carboxyl transferase subunit alpha: accA (DK49_1721); acetyl-CoA carboxylase carboxyl transferase subunit beta: accD (DK49_1795); acetyl-CoA carboxylase biotin carboxyl carrier protein: accB (DK49_674).
(S)-Methylmalonyl-CoA => (R)-Methylmalonyl-CoA. (R)-Methylmalonyl-CoA <=> (S)-Methylmalonyl-CoA (R02765, EC 5.1.99.1). Catalysed by methylmalonyl-CoA/ethylmalonyl-CoA epimerase: mce (DK49_593).
(R)-Methylmalonyl-CoA <=> Succinyl-CoA (R00833, EC 5.4.99.2). Catalysed by methylmalonyl-CoA mutase: DK49_948.
3-Methylfumaryl-CoA => (3S)-Citramalyl-CoA. 3-Methylfumaryl-CoA + H2O <=> (3S)-Citramalyl-CoA (R09282, EC 4.2.1.153). Catalysed by 3-methylfumaryl-CoA hydratase: DK49_2269.
Acetoacetyl-CoA => Acetyl-CoA. 2 Acetyl-CoA <=> CoA + Acetoacetyl-CoA (R00238, EC 2.3.1.9). Catalysed by acetyl-CoA C-acetyltransferase: phbA (DK49_1483), DK49_2489, DK49_2809.
10-Formyltetrahydrofolate => 5,10-Methenyltetrahydrofolate. 5,10-Methenyltetrahydrofolate + H2O <=> 10-Formyltetrahydrofolate + H+ (R01655, EC 3.5.4.9). Catalysed by methylenetetrahydrofolate dehydrogenase (NADP+) / methenyltetrahydrofolate cyclohydrolase: DK49_2795.
5,10-Methenyltetrahydrofolate => 5,10-Methylenetetrahydrofolate. 5,10-Methylenetetrahydrofolate + NADP+ <=> 5,10-Methenyltetrahydrofolate + NADPH (R01220, EC 1.5.1.5). Catalysed by methylenetetrahydrofolate dehydrogenase (NADP+) / methenyltetrahydrofolate cyclohydrolase: DK49_2795.
5,10-Methylenetetrahydrofolate => 5-Methyltetrahydrofolate. 5-Methyltetrahydrofolate + NAD+ <=> 5,10-Methylenetetrahydrofolate + NADH + H+ (R07168, EC 1.5.1.54). Catalysed by methylenetetrahydrofolate reductase (NADH): metF (DK49_1190).
Acetyl phosphate <=> Acetate. ATP + Acetate <=> ADP + Acetyl phosphate (R00315, EC 2.7.2.1). Catalysed by acetate kinase: ackA (DK49_2448).
Acetate => Acetyl-CoA. ATP + Acetate + CoA <=> AMP + Diphosphate + Acetyl-CoA (R00235, EC 6.2.1.1). Catalysed by acetyl-CoA synthetase: acs (DK49_1517), DK49_2491.
